SRR9219898.asm1 (Gibbons-Lab/2021_microbiome_course_data): Fatty acid activation
Organism: an organism or community that the file does not name
7 reactions and 7 genes.
The model file names no subsystems; reactions are grouped by the subsystem or pathway that their identifiers have in BiGG, VMH, KEGG or MetaCyc, so a group may be only a fragment of its pathway.

1. Fatty acid  CoA ligase  hexadecanoate (FACOAL160), EC 6.2.1.3
   ATP + CoA + Hexadecanoate (n-C16:0) → AMP + Palmitoyl-CoA (n-C16:0CoA) + Diphosphate  (cytosol)
   Genes: k141_108_30 or k141_13_17 or k141_143_25 or k141_45_87 or k141_53_89 or k141_63_158

2. Fatty acid  CoA ligase  hexadecenoate (FACOAL161)
   ATP + CoA + Hexadecenoate (n-C16:1) → AMP + Hexadecenoyl-CoA (n-C16:1CoA) + Diphosphate  (cytosol)
   Genes: k141_108_30 or k141_13_17 or k141_143_25 or k141_45_87 or k141_63_158

3. Fatty acid  CoA ligase  octadecanoate (FACOAL180), EC 6.2.1.3
   ATP + CoA + Octadecanoate (n-C18:0) → AMP + Diphosphate + Stearoyl-CoA (n-C18:0CoA)  (cytosol)
   Genes: k141_13_17 or k141_143_25 or k141_45_87 or k141_63_158

4. Fatty acid  CoA ligase  octadecenoate (FACOAL181)
   ATP + CoA + Octadecenoate (n-C18:1) → AMP + Octadecenoyl-CoA (n-C18:1CoA) + Diphosphate  (cytosol)
   Genes: k141_108_30 or k141_13_17 or k141_143_25 or k141_44_79 or k141_45_87 or k141_53_89 or k141_63_158

5. Fatty-acid--CoA ligase (FACOAL1812)
   ATP + CoA + Vaccenic acid → AMP + Diphosphate + Vaccenyl coenzyme A  (cytosol)
   Genes: k141_63_158

6. Linoleic acid:CoA ligase (AMP-forming) (FACOAL1821), EC 6.2.1.3
   ATP + CoA + Linoleic acid (all cis C18:2) n-6 → AMP + Linoleic coenzyme A + Diphosphate  (cytosol)
   Genes: k141_13_17 or k141_143_25 or k141_45_87 or k141_63_158

7. Fatty-acid--CoA ligase (octanoate) (FACOAL80), EC 6.2.1.3
   ATP + CoA + Octanoate (n-C8:0) → AMP + Octanoyl-CoA (n-C8:0CoA) + Diphosphate  (cytosol)
   Genes: k141_13_17 or k141_143_25 or k141_45_87 or k141_53_89 or k141_63_158

Genes: k141_108_30, k141_13_17, k141_143_25, k141_45_87, k141_53_89, k141_63_158, k141_44_79